AGORA2 Escherichia coli DEC11D: Vitamin B12 metabolism
Organism: Escherichia coli DEC11D
21 reactions and 14 genes.

1. adenosylcobinamide amidohydrolase (ADCOBASr), EC 3.5.1.90
   adenosyl-cobyric acid + 1-Aminopropan-2-ol <=> Adenosyl cobinamide + Water  (cytosol)
   Genes: WP_001382105.1
   MetaNetX MNXR81558

2. Adenosyl cobinamide kinase (ADOCBIK), EC 2.7.1.156
   Adenosyl cobinamide + ATP => Adenosyl cobinamide phosphate + ADP + proton  (cytosol)
   Genes: BE97_RS12235 or (WP_000951765.1 or BE97_RS22360)
   MetaNetX MNXR81559

3. Adenosyl cobinamide phosphate guanyltransferase (ACBIPGT), EC 2.7.1.156
   Adenosyl cobinamide phosphate + GTP + proton => Adenosine-GDP-cobinamide + Diphosphate  (cytosol)
   Genes: 868189.3.2664_35.peg
   MetaNetX MNXR356

4. Adenosylcobalamin 5-phosphate synthase (ADOCBLS), EC 3.1.3.73
   Adenosine-GDP-cobinamide + N1-(alpha-D-ribosyl)-5,6-dimethylbenzimidazole => Adenosylcobalamin + GMP + proton  (cytosol)
   Genes: 868189.3.2663_37.peg
   MetaNetX MNXR81563

5. cob(I)alamin adenosyltransferase (CBLAT), EC 2.5.1.17
   ATP + Cob(I)alamin + proton <=> Adenosylcobalamin + triphosphate(5-)  (cytosol)
   MetaNetX MNXR81874

6. Cobinamide adenyltransferase (CBIAT), EC 2.5.1.17
   ATP + Cobinamide + proton <=> Adenosyl cobinamide + triphosphate(5-)  (cytosol)
   Genes: BE97_RS16290
   MetaNetX MNXR81868

7. Adenosyl cobinamide kinase (GTP) (ADOCBIK2), EC 2.7.1.156
   Adenosyl cobinamide + GTP => Adenosyl cobinamide phosphate + GDP + proton  (cytosol)
   Genes: BE97_RS12235 or (BE97_RS22360 or WP_000951765.1)
   MetaNetX MNXR85460

8. adenosylcobinamide-phosphate synthase (ADCPS1), EC 6.3.1.10
   adenosyl-cobyric acid + 1-Aminopropan-2-ol + ATP => Adenosyl cobinamide + ADP + proton + hydrogenphosphate  (cytosol)
   Genes: 868189.3.1588.peg
   MetaNetX MNXR81553

9. adenosylcobinamide-phosphate synthase (ADCPS2), EC 6.3.1.10
   adenosyl-cobyric acid + D-1-Aminopropan-2-ol O-phosphate + ATP => Adenosyl cobinamide phosphate + ADP + proton + hydrogenphosphate  (cytosol)
   Genes: 868189.3.1588.peg
   MetaNetX MNXR469

10. precorrin-4 C11-methyltransferase (CPC4MT), EC 2.1.1.133
   S-Adenosyl-L-methionine + cobalt-precorrin 4 => S-Adenosyl-L-homocysteine + cobalt-precorrin 5 + proton  (cytosol)
   MetaNetX MNXR68568

11. S adenosyl L methionine precorrin 1 C methyltransferase (P1CM)
   S-Adenosyl-L-methionine + Precorrin 1 <=> S-Adenosyl-L-homocysteine + dihydrosirohydrochlorin  (cytosol)
   Genes: BE97_RS05240
   MetaNetX MNXR6043

12. S adenosyl L methionine uroporphyrinogen III C methyltransferase (UPP3MT3)
   S-Adenosyl-L-methionine + Uroporphyrinogen III <=> S-Adenosyl-L-homocysteine + proton + Precorrin 1  (cytosol)
   Genes: BE97_RS05240
   MetaNetX MNXR5475

13. sirohydrochlorin dehydrogenase (NAD) (SHCHD2), EC 1.3.1.76, 2.1.1.107
   dihydrosirohydrochlorin + Nicotinamide adenine dinucleotide => proton + Nicotinamide adenine dinucleotide - reduced + sirohydrochlorin  (cytosol)
   Genes: 868189.3.4170_1.peg or 868189.3.4170_1.peg
   MetaNetX MNXR69898

14. sirohydrochlorin ferrochelatase (SHCHF), EC 2.1.1.107, 1.3.1.76, 4.99.1.4
   Fe2+ + sirohydrochlorin => 3 proton + Siroheme  (cytosol)
   Genes: BE97_RS05240
   MetaNetX MNXR69900

15. precorrin-5 C1-methyltransferase (CPC5MT), EC 2.1.1.-
   S-Adenosyl-L-methionine + cobalt-precorrin 5 + Water => Acetaldehyde + S-Adenosyl-L-homocysteine + cobalt-precorrin 6 + proton  (cytosol)
   MetaNetX MNXR68569

16. Oxygen Independent coproporphyrinogen-III oxidase (CPPPGO2), EC 1.3.99.22
   2 S-Adenosyl-L-methionine + Coproporphyrinogen III => 2 Carbon dioxide + 2 5-Deoxyadenosine + 2 L-methionine + Protoporphyrinogen IX  (cytosol)
   Genes: BE97_RS02735
   MetaNetX MNXR1273

17. protoporphyrinogen oxidase (anaerobic) (PPPGO3), EC 1.3.3.4
   3 Fumarate + Protoporphyrinogen IX => Protoporphyrin + 3 Succinate  (cytosol)
   Genes: BE97_RS02815
   MetaNetX MNXR69778

18. cob(II)yrinic acid a,c-diamide reductase (CYRDAR), EC 1.16.8.1
   2 Cob(II)yrinate a,c diamide + Nicotinamide adenine dinucleotide - reduced => 2 Cob(I)yrinate a,c diamide + proton + Nicotinamide adenine dinucleotide  (cytosol)
   MetaNetX MNXR71302

19. cob(I)yrinic acid a,c-diamide adenosyltransferase (CYRDAAT), EC 2.5.1.17
   ATP + Cob(I)yrinate a,c diamide + proton => Adenosyl cobyrinate diamide + triphosphate(5-)  (cytosol)
   Genes: 868189.3.1763_29.peg
   MetaNetX MNXR82082

20. L threonine kinase (LTHRK), EC 2.7.1.177
   ATP + L-threonine => ADP + proton + L-Threonine O-3-phosphate  (cytosol)
   MetaNetX MNXR27465

21. alpha-ribazole 5-phosphate phosphatase (RZ5PP), EC 3.1.3.-
   N1-(5-Phospho-alpha-D-ribosyl)-5,6-dimethylbenzimidazole + Water => hydrogenphosphate + N1-(alpha-D-ribosyl)-5,6-dimethylbenzimidazole  (cytosol)
   Genes: BE97_RS19505
   MetaNetX MNXR4671